Organism: Saccharomyces cerevisiae
Category: Metabolic

Summary
The biosynthesis of cardiolipin (CL) begins in the endoplasmic reticulum. Glycerone phosphate interacts with an NADPH resulting in the release of NADP and glycerol 3-phosphate. Glycerol 3-phosphate reacts with glycerol-3-phosphate O-acyltransferase resulting in the release of 1-acyl-sn-glycerol 3-phosphate (lysophosphatidic acid or LysoPA). The resulting compound reacts with an acyl-CoA via lysophosphatidate acyltransferase, resulting in the release of a phosphatidic acid (PA or 1,2-diacyl-sn-glycerol 3-phosphate). Phosphatidic acid is transported to the mitochondrial outer membrane. Once in, it gets transported into the mitochondrial inner membrane. The phosphatidic acid reacts with cytidine triphosphate through a phosphatidate cytidyltransferase resulting in the release of a CDP-diacylglycerol (CDP-DG). The resulting compound reacts with a glycerol 3-phosphate through a CDP-diacylglycerol-glycerol-3-phosphate 3-phosphatidyltransferase resulting in the release of cytidine monophosphate and phosphatidylglycerophosphate (PGP). PGP reacts with phosphatidylglycerophosphatase GEP4 resulting in the release of phosphatidylglycerol (PG). PG reacts with a CDP-DG through a cardiolipin synthase resulting in the release of CL and cytidine monophosphate. Cardiolipin remodelling begins with the removal of an acyl chain to form 1-monolysocardiolipin (1-MLCL) via the lipase Cld1p. This is followed by the enzyme Taz1p transferring an acyl chain from a phospholipid (e.g. phosphatidylcholine) to reform cardiolipin.

Steps
1. Hydrogen Ion + Glycerone phosphate + NADPH => NADP + Glycerol 3-phosphate
2. (2E)-Hexadecenoyl-CoA + Glycerol 3-phosphate => Coenzyme A + 1-palmitoylglycerol 3-phosphate; catalysed by Glycerol-3-phosphate O-acyltransferase (GPT2, SCT1)
3. Palmityl-CoA + 1-palmitoylglycerol 3-phosphate => Coenzyme A + PA(14:0/16:0); catalysed by oleoyl-CoA: lysophosphatidate acyltransferase (LOA1, ALE1, TGL4, SLC1, TGL5)
4. Transport: PA(14:0/16:0) [Mitochondrial Outer Membrane] => PA(14:0/16:0) [Inner Membrane]; transporter: Ups1/Mdm35p heterodimer (UPS1, MDM35)
5. Transport: PA(14:0/16:0) [Endoplasmic Reticulum] => PA(14:0/16:0) [Mitochondrial Outer Membrane]; transporter: ERMES COMPLEX (MMM1, MDM12, MDM10, MDM34)
6. Cytidine triphosphate + Hydrogen Ion + PA(14:0/16:0) => CDP-DG(14:0/16:0) + Pyrophosphate; catalysed by Phosphatidate cytidylyltransferase (CDS1, TAM41); EC 2.7.7.41
7. CDP-DG(14:0/16:0) + Glycerol 3-phosphate => PGP(14:0/16:0) + Cytidine monophosphate + Hydrogen Ion; catalysed by CDP-diacylglycerol--glycerol-3-phosphate 3-phosphatidyltransferase (PGS1); EC 2.7.8.5
8. PGP(14:0/16:0) + Water => PG(14:0/16:0) + Phosphate; catalysed by Phosphatidylglycerophosphatase GEP4, mitochondrial (GEP4); EC 3.1.3.27
9. CDP-DG(20:1(11Z)/20:1(11Z)) + PG(14:0/16:0) => Cytidine monophosphate + Hydrogen Ion + CL(14:0/16:0/20:1(11Z)/20:1(11Z)); catalysed by Cardiolipin synthase (CMP-forming) (CRD1); EC 2.7.8.41
10. CL(14:0/16:0/20:1(11Z)/20:1(11Z)) => CL(14:0/16:0/20:1(11Z)/20:1(11Z)) (the change is not specified)
11. CL(14:0/16:0/20:1(11Z)/20:1(11Z)) => 1-MLCL(0:0/16:0/16:0/16:0); catalysed by lipase Cldp1 (CENPK1137D_3078)
12. 1-MLCL(0:0/16:0/16:0/16:0) => 2-MLCL(16:0/16:0/16:0/0:0)
13. 2-MLCL(16:0/16:0/16:0/0:0) => 2-MLCL(16:0/16:0/16:0/0:0) (the change is not specified)
14. 2-MLCL(16:0/16:0/16:0/0:0) => CL(14:0/16:0/20:1(11Z)/20:1(11Z)); catalysed by transacylase Taz1p (CENPK1137D_1833)

Proteins
Glycerol-3-phosphate O-acyltransferase 2 (GPT2, P36148); Glycerol-3-phosphate O-acyltransferase 1 (SCT1, P32784); acyl-CoA:lyso-phospholipid acyltransferase (ALE1, Q08548); Probable 1-acyl-sn-glycerol-3-phosphate acyltransferase (SLC1, P33333); Lipase 4 (TGL4, P36165); Lysophosphatidic acid:oleoyl-CoA acyltransferase 1 (LOA1, Q06508); Lipase 5 (TGL5, Q12043); CDP-diacylglycerol--glycerol-3-phosphate 3-phosphatidyltransferase (PGS1, P25578); Phosphatidate cytidylyltransferase, mitochondrial (TAM41, P53230); Phosphatidylglycerophosphatase GEP4, mitochondrial (GEP4, P38812); Protein UPS1, mitochondrial (UPS1, Q05776); Mitochondrial distribution and morphology protein 34 (MDM34, P53083); Phosphatidate cytidylyltransferase (CDS1, P38221); Mitochondrial distribution and morphology protein 35 (MDM35, O60200); Maintenance of mitochondrial morphology protein 1 (MMM1, P41800); Mitochondrial distribution and morphology protein 10 (MDM10, P18409); Mitochondrial distribution and morphology protein 12 (MDM12, Q92328); Cardiolipin synthase (CMP-forming) (CRD1, Q07560); lipase Cldp1 (CENPK1137D_3078, N1P9W4); transacylase Taz1p (CENPK1137D_1833, N1NWI7)

Metabolites
(2E)-Hexadecenoyl-CoA; 1-MLCL(0:0/16:0/16:0/16:0); 1-palmitoylglycerol 3-phosphate; 2-MLCL(16:0/16:0/16:0/0:0); CDP-DG(14:0/16:0); CDP-DG(20:1(11Z)/20:1(11Z)); CL(14:0/16:0/20:1(11Z)/20:1(11Z)); Coenzyme A; Cytidine monophosphate; Cytidine triphosphate; Glycerol 3-phosphate; Glycerone phosphate; Hydrogen Ion; NADP; NADPH; PA(14:0/16:0); PG(14:0/16:0); PGP(14:0/16:0); Palmityl-CoA; Phosphate; Pyrophosphate; Water

Pathway: Cardiolipin Biosynthesis CL(14:0/16:0/20:1(11Z)/20:1(11Z)) (SMP0008190, PW009048)